One subsystem of KBase model GCF_000024085.1, a genome-scale metabolic model of Kangiella koreensis DSM 16069: 5 reactions and 4 genes.
The model file names no subsystems; reactions are grouped by the subsystem or pathway that their identifiers have in BiGG, VMH, KEGG or MetaCyc, so a group may be only a fragment of its pathway.

1. L-Kynurenine,NADPH:oxygen oxidoreductase (3-hydroxylating), EC 1.14.13.9
   NADPH + O2 + H+ + L-Kynurenine -> H2O + NADP + 3-Hydroxy-L-kynurenine  (cytosol)
   Genes: KKOR_RS01855

2. 3-Hydroxy-L-kynurenine hydrolase, EC 3.7.1.3
   H2O + 3-Hydroxy-L-kynurenine -> L-Alanine + H+ + 3-Hydroxyanthranilate  (cytosol)
   Genes: KKOR_RS01860

3. 3-Hydroxyanthranilate:oxygen 3,4-oxidoreductase (decyclizing), EC 1.13.11.6
   O2 + 3-Hydroxyanthranilate -> H+ + 2-Amino-3-carboxymuconate semialdehyde  (cytosol)
   Genes: KKOR_RS01875

4. rxn02989
   2-Amino-3-carboxymuconate semialdehyde -> H2O + Quinolinate  (cytosol)
   Genes: KKOR_RS01875

5. L-tryptophan:oxygen 2,3-oxidoreductase (decyclizing), EC 1.13.11.11, 1.13.11.52
   O2 + L-Tryptophan -> N-Formylkynurenine  (cytosol)
   Genes: KKOR_RS07755

Subsystem: Tryptophan metabolism